A KEGG organism pathway
Organism: Vibrio gigantis (Prokaryotes > Bacteria > other Gammaproteobacteria > Vibrio)
The steps and any description are KEGG's general ones. This genome's genes are matched to them by orthology.
Only part of this genome's gene assignments is listed here. (part 1 of 2)

## Reaction sequence 1
(1) beta-D-Glucose 6-phosphate <=> D-Glucono-1,5-lactone 6-phosphate. beta-D-Glucose 6-phosphate + NADP+ <=> D-Glucono-1,5-lactone 6-phosphate + NADPH + H+ (R02736, EC 1.1.1.363, 1.1.1.49). Catalysed by glucose-6-phosphate 1-dehydrogenase: zwf (MID13_08840). Alternatively: beta-D-Glucose 6-phosphate + NAD+ <=> D-Glucono-1,5-lactone 6-phosphate + NADH + H+ (R10907, EC 1.1.1.363). Catalysed by glucose-6-phosphate 1-dehydrogenase: zwf.
(2) D-Glucono-1,5-lactone 6-phosphate <=> 6-Phospho-D-gluconate. D-Glucono-1,5-lactone 6-phosphate + H2O <=> 6-Phospho-D-gluconate (R02035, EC 3.1.1.31). Catalysed by 6-phosphogluconolactonase: pgl (MID13_08835).
(3) 6-Phospho-D-gluconate <=> D-Ribulose 5-phosphate. 6-Phospho-D-gluconate + NADP+ <=> D-Ribulose 5-phosphate + CO2 + NADPH + H+ (R01528, EC 1.1.1.44). Catalysed by 6-phosphogluconate dehydrogenase: gnd (MID13_08830), gndA (MID13_21120). Alternatively: 6-Phospho-D-gluconate + NAD+ <=> D-Ribulose 5-phosphate + CO2 + NADH + H+ (R10221, EC 1.1.1.343). Catalysed by 6-phosphogluconate dehydrogenase: gnd, gndA.
(4) D-Ribulose 5-phosphate <=> D-Xylulose 5-phosphate (R01529, EC 5.1.3.1). Catalysed by ribulose-phosphate 3-epimerase: rpe (MID13_14220).
(5) From the product of step 3: D-Ribulose 5-phosphate <=> D-Ribose 5-phosphate. D-Ribose 5-phosphate <=> D-Ribulose 5-phosphate (R01056, EC 5.3.1.6). Catalysed by ribose 5-phosphate isomerase A: rpiA (MID13_13205), rpiA (MID13_16435).
(6) D-Ribose 5-phosphate + D-Xylulose 5-phosphate <=> Sedoheptulose 7-phosphate + D-Glyceraldehyde 3-phosphate. Sedoheptulose 7-phosphate + D-Glyceraldehyde 3-phosphate <=> D-Ribose 5-phosphate + D-Xylulose 5-phosphate (R01641, EC 2.2.1.1). Catalysed by transketolase: tkt (MID13_13255), tkt (MID13_16430), tkt (MID13_20810).
(7) Sedoheptulose 7-phosphate + D-Glyceraldehyde 3-phosphate <=> D-Erythrose 4-phosphate + D-Fructose 6-phosphate (R08575, EC 2.2.1.2). Catalysed by transaldolase: tal (MID13_16425), tal (MID13_20805).
(8) D-Erythrose 4-phosphate + D-Xylulose 5-phosphate <=> D-Fructose 6-phosphate + D-Glyceraldehyde 3-phosphate. D-Fructose 6-phosphate + D-Glyceraldehyde 3-phosphate <=> D-Erythrose 4-phosphate + D-Xylulose 5-phosphate (R01067, EC 2.2.1.1). Catalysed by transketolase: tkt.
(9) D-Fructose 6-phosphate <=> alpha-D-Glucose 6-phosphate. alpha-D-Glucose 6-phosphate <=> D-Fructose 6-phosphate (R13199, EC 5.3.1.9). Catalysed by glucose-6-phosphate isomerase: pgi (MID13_01435).
(10) alpha-D-Glucose 6-phosphate <=> beta-D-Glucose 6-phosphate (R02739, EC 5.1.3.15, 5.3.1.9). Catalysed by glucose-6-phosphate 1-epimerase: MID13_10935; glucose-6-phosphate isomerase: pgi.

## Reaction sequence 2
(1) Oxaloacetate + Propanoyl-CoA <=> 2-Methylcitrate. 2-Methylcitrate + CoA <=> Propanoyl-CoA + Oxaloacetate + H2O (R00931, EC 2.3.3.5). Catalysed by 2-methylcitrate synthase: prpC (MID13_08645).
(2) 2-Methylcitrate <=> 2-Methyl-trans-aconitate. 2-Methylcitrate <=> 2-Methyl-trans-aconitate + H2O (R11263, EC 4.2.1.117). Catalysed by 2-methylcitrate dehydratase (2-methyl-trans-aconitate forming): acnD (MID13_08640).
(3) 2-Methyl-trans-aconitate <=> (Z)-But-2-ene-1,2,3-tricarboxylate (R11264, EC 5.3.3.-). Catalysed by 2-methylaconitate isomerase: prpF (MID13_08635).
(4) (Z)-But-2-ene-1,2,3-tricarboxylate <=> (2S,3R)-3-Hydroxybutane-1,2,3-tricarboxylate. (2S,3R)-3-Hydroxybutane-1,2,3-tricarboxylate <=> (Z)-But-2-ene-1,2,3-tricarboxylate + H2O (R04425, EC 4.2.1.99). Catalysed by aconitate hydratase 2 / 2-methylisocitrate dehydratase: acnB (MID13_12715).
(5) (2S,3R)-3-Hydroxybutane-1,2,3-tricarboxylate <=> Succinate. (2S,3R)-3-Hydroxybutane-1,2,3-tricarboxylate <=> Pyruvate + Succinate (R00409, EC 4.1.3.30). Catalysed by isocitrate/methylisocitrate lyase: MID13_17100; methylisocitrate lyase: prpB (MID13_08650).
(6) Succinate <=> Fumarate. Quinone + Succinate <=> Hydroquinone + Fumarate (R02164, EC 1.3.5.1). Catalysed by succinate dehydrogenase flavoprotein subunit: sdhA (MID13_11280); succinate dehydrogenase iron-sulfur subunit: MID13_11275; succinate dehydrogenase cytochrome b subunit: sdhC (MID13_11290); succinate dehydrogenase membrane anchor subunit: sdhD (MID13_11285); succinate dehydrogenase flavoprotein subunit: frdA (MID13_01200); succinate dehydrogenase iron-sulfur subunit: MID13_01195; succinate dehydrogenase subunit C: frdC (MID13_01190); succinate dehydrogenase subunit D: frdD (MID13_01185).
(7) Fumarate <=> (S)-Malate. (S)-Malate <=> Fumarate + H2O (R01082, EC 4.2.1.2). Catalysed by fumarate hydratase, class I: MID13_06240; fumarate hydratase, class II: MID13_14550.
(8) (S)-Malate <=> Oxaloacetate. (S)-Malate + NAD+ <=> Oxaloacetate + NADH + H+ (R00342, EC 1.1.1.37). Catalysed by malate dehydrogenase: mdh (MID13_01880).

## Reaction sequence 3
(1) Sulfate <=> Adenylyl sulfate. ATP + Sulfate <=> Diphosphate + Adenylyl sulfate (R00529, EC 2.7.7.4). Catalysed by sulfate adenylyltransferase subunit 1: cysN (MID13_13825); sulfate adenylyltransferase subunit 2: cysD (MID13_13830).
(2) Adenylyl sulfate <=> 3'-Phosphoadenylyl sulfate. ATP + Adenylyl sulfate <=> ADP + 3'-Phosphoadenylyl sulfate (R00509, EC 2.7.1.25). Catalysed by adenylylsulfate kinase: cysC (MID13_13815).
(3) 3'-Phosphoadenylyl sulfate <=> Sulfite. Thioredoxin + 3'-Phosphoadenylyl sulfate <=> Thioredoxin disulfide + Sulfite + Adenosine 3',5'-bisphosphate (R02021, EC 1.8.4.8). Catalysed by phosphoadenosine phosphosulfate reductase: MID13_01595.
(4) Sulfite <=> Hydrogen sulfide. Hydrogen sulfide + 3 NADP+ + 3 H2O <=> Sulfite + 3 NADPH + 3 H+ (R00858, EC 1.8.1.2). Catalysed by sulfite reductase (NADPH) flavoprotein alpha-component: MID13_01585; sulfite reductase (NADPH) hemoprotein beta-component: cysI (MID13_01590).

## Reaction sequence 4
(1) Nitrate => Nitrite. Nitrite + Acceptor + H2O <=> Nitrate + Reduced acceptor (R00798, EC 1.7.99.-). Catalysed by assimilatory nitrate reductase catalytic subunit: MID13_18130; nitrate reductase (cytochrome): napA (MID13_20210). Alternatively: 2 Ferrocytochrome + Nitrate <=> 2 Ferricytochrome + Nitrite + H2O (R03071, EC 1.9.6.1). Catalysed by nitrate reductase (cytochrome): napA.
(2) Nitrite <=> Ammonia. Ammonia + 3 NAD+ + 2 H2O <=> Nitrite + 3 NADH + 3 H+ (R00787, EC 1.7.1.15). Catalysed by nitrite reductase (NADH) large subunit: nirB (MID13_18125), nirB (MID13_19865); nitrite reductase (NADH) small subunit: nirD (MID13_18120), nirD (MID13_19860). Alternatively: Ammonia + 2 H2O + 6 Ferricytochrome c <=> Nitrite + 6 Ferrocytochrome c + 6 H+ (R05712, EC 1.7.2.2). Catalysed by nitrite reductase (cytochrome c-552): nrfA (MID13_09585).

## Reaction sequence 5
(1) Acetyl-CoA <=> Acetyl phosphate. Acetyl-CoA + Orthophosphate <=> CoA + Acetyl phosphate (R00230, EC 2.3.1.8). Catalysed by phosphate acetyltransferase: pta (MID13_17125); phosphate acetyltransferase: pta (MID13_10620).
(2) Acetyl phosphate <=> Acetate. ATP + Acetate <=> ADP + Acetyl phosphate (R00315, EC 2.7.2.1). Catalysed by acetate kinase: MID13_10615, MID13_17610.

## Reaction sequence 6 (genes listed for only part of it)
(1) CO2 + D-Ribulose 1,5-bisphosphate <=> 3-Phospho-D-glycerate. Reaction R00024.
(2) 3-Phospho-D-glycerate <=> 3-Phospho-D-glyceroyl phosphate. ATP + 3-Phospho-D-glycerate <=> ADP + 3-Phospho-D-glyceroyl phosphate (R01512, EC 2.7.2.3). Catalysed by phosphoglycerate kinase: MID13_13245.
(3) 3-Phospho-D-glyceroyl phosphate <=> D-Glyceraldehyde 3-phosphate. D-Glyceraldehyde 3-phosphate + Orthophosphate + NAD+ <=> 3-Phospho-D-glyceroyl phosphate + NADH + H+ (R01061, EC 1.2.1.12). Catalysed by glyceraldehyde 3-phosphate dehydrogenase (phosphorylating): MID13_21390.
(4) D-Glyceraldehyde 3-phosphate <=> Glycerone phosphate (R01015, EC 5.3.1.1). Catalysed by triosephosphate isomerase (TIM): tpiA (MID13_14430).
(5) D-Glyceraldehyde 3-phosphate + Glycerone phosphate <=> D-Fructose 1,6-bisphosphate. D-Fructose 1,6-bisphosphate <=> Glycerone phosphate + D-Glyceraldehyde 3-phosphate (R01068, EC 4.1.2.13). Catalysed by fructose-bisphosphate aldolase, class II: fbaA (MID13_13240), MID13_22230.
(6) D-Fructose 1,6-bisphosphate <=> D-Fructose 6-phosphate. D-Fructose 1,6-bisphosphate + H2O <=> D-Fructose 6-phosphate + Orthophosphate (R00762, EC 3.1.3.11). Catalysed by fructose-1,6-bisphosphatase II: glpX (MID13_14405); fructose-1,6-bisphosphatase I: fbp (MID13_13745).
(7) D-Fructose 6-phosphate + D-Glyceraldehyde 3-phosphate <=> D-Erythrose 4-phosphate + D-Xylulose 5-phosphate. Reaction R01067 (tkt), as in step 8 of reaction sequence 1.
(8) D-Erythrose 4-phosphate + Glycerone phosphate <=> Sedoheptulose 1,7-bisphosphate. Sedoheptulose 1,7-bisphosphate <=> Glycerone phosphate + D-Erythrose 4-phosphate (R01829, EC 4.1.2.13). Catalysed by fructose-bisphosphate aldolase, class II: fbaA, MID13_22230.
(9) From the product of step 7: D-Erythrose 4-phosphate + D-Fructose 6-phosphate <=> Sedoheptulose 7-phosphate + D-Glyceraldehyde 3-phosphate. Reaction R08575 (tal), as in step 7 of reaction sequence 1.
(10) From the product of step 8: Sedoheptulose 1,7-bisphosphate <=> Sedoheptulose 7-phosphate. Reaction R01845.
(11) Sedoheptulose 7-phosphate + D-Glyceraldehyde 3-phosphate <=> D-Ribose 5-phosphate + D-Xylulose 5-phosphate. Reaction R01641 (tkt), as in step 6 of reaction sequence 1.
(12) D-Ribose 5-phosphate <=> D-Ribulose 5-phosphate. Reaction R01056 (rpiA), as in step 5 of reaction sequence 1.
(13) From the product of step 11: D-Xylulose 5-phosphate <=> D-Ribulose 5-phosphate. Reaction R01529 (rpe), as in step 4 of reaction sequence 1.
(14) D-Ribulose 5-phosphate <=> D-Ribulose 1,5-bisphosphate. ATP + D-Ribulose 5-phosphate <=> ADP + D-Ribulose 1,5-bisphosphate (R01523, EC 2.7.1.19). Catalysed by phosphoribulokinase: MID13_14155.

## Reaction sequence 7 (genes listed for only part of it)
(1) Acetyl-CoA <=> Pyruvate. Reaction R01196 or R10866.
(2) Pyruvate <=> Phosphoenolpyruvate. ATP + Pyruvate + H2O <=> AMP + Phosphoenolpyruvate + Orthophosphate (R00199, EC 2.7.9.2). Catalysed by pyruvate, water dikinase: ppsA (MID13_21810).
(3) Phosphoenolpyruvate <=> Oxaloacetate. Orthophosphate + Oxaloacetate <=> H2O + Phosphoenolpyruvate + CO2 (R00345, EC 4.1.1.31). Catalysed by phosphoenolpyruvate carboxylase: ppc (MID13_14325).
(4) Oxaloacetate <=> (S)-Malate. Reaction R00342 (mdh), as in step 8 of reaction sequence 2.
(5) (S)-Malate <=> Fumarate. Reaction R01082 (MID13_06240, MID13_14550), as in step 7 of reaction sequence 2.
(6) Fumarate <=> Succinate. Reaction R02164 (sdhA, MID13_11275, sdhC, sdhD, frdA, MID13_01195, frdC, frdD), as in step 6 of reaction sequence 2.
(7) Succinate <=> Succinyl-CoA. ATP + Succinate + CoA <=> ADP + Orthophosphate + Succinyl-CoA (R00405, EC 6.2.1.5). Catalysed by succinyl-CoA synthetase alpha subunit: sucD (MID13_11255); succinyl-CoA synthetase beta subunit: sucC (MID13_11260).
(8) Succinyl-CoA <=> 2-Oxoglutarate. Reaction R01197.
(9) 2-Oxoglutarate <=> Isocitrate. Isocitrate + NADP+ <=> 2-Oxoglutarate + CO2 + NADPH + H+ (R00267, EC 1.1.1.42). Catalysed by isocitrate dehydrogenase: MID13_10245.
(10) Isocitrate <=> cis-Aconitate. Isocitrate <=> cis-Aconitate + H2O (R01900, EC 4.2.1.3). Catalysed by aconitate hydratase 2 / 2-methylisocitrate dehydratase: acnB.
(11) cis-Aconitate <=> Citrate. Citrate <=> cis-Aconitate + H2O (R01325, EC 4.2.1.3). Catalysed by aconitate hydratase 2 / 2-methylisocitrate dehydratase: acnB.
(12) Citrate <=> (3S)-Citryl-CoA. Reaction R01322.
(13) (3S)-Citryl-CoA <=> Oxaloacetate + Acetyl-CoA. Reaction R00354.

## Reaction sequence 8 (genes listed for only part of it)
(1) Glycine <=> L-Serine. 5,10-Methylenetetrahydrofolate + Glycine + H2O <=> Tetrahydrofolate + L-Serine (R00945, EC 2.1.2.1). Catalysed by glycine hydroxymethyltransferase: MID13_11925, MID13_19130.
(2) L-Serine <=> Hydroxypyruvate. L-Serine + Glyoxylate <=> Hydroxypyruvate + Glycine (R00588, EC 2.6.1.45). Catalysed by alanine-glyoxylate transaminase / serine-glyoxylate transaminase / serine-pyruvate transaminase: MID13_01680.
(3) Hydroxypyruvate <=> D-Glycerate. D-Glycerate + NAD+ <=> Hydroxypyruvate + NADH + H+ (R01388, EC 1.1.1.29). Catalysed by glycerate dehydrogenase: MID13_01855.
(4) D-Glycerate <=> 2-Phospho-D-glycerate. D-Glycerate + ATP <=> 2-Phospho-D-glycerate + ADP (R08572, EC 2.7.1.165). Catalysed by glycerate 2-kinase: MID13_16610; glycerate 2-kinase: MID13_22860.
(5) 2-Phospho-D-glycerate <=> Phosphoenolpyruvate. 2-Phospho-D-glycerate <=> Phosphoenolpyruvate + H2O (R00658, EC 4.2.1.11). Catalysed by enolase 1/2/3: eno (MID13_13065).
(6) Phosphoenolpyruvate <=> Oxaloacetate. Reaction R00345 (ppc), as in step 3 of reaction sequence 7.
(7) Oxaloacetate <=> (S)-Malate. Reaction R00342 (mdh), as in step 8 of reaction sequence 2.
(8) (S)-Malate <=> L-Malyl-CoA. Reaction R01256.
(9) L-Malyl-CoA <=> Glyoxylate. Reaction R00473.
(10) Glyoxylate <=> Glycine. Reaction R00588 (MID13_01680), as in step 2 of reaction sequence 8.

## Reaction sequence 9 (genes listed for only part of it)
(1) D-Gluconic acid <=> 2-Dehydro-3-deoxy-D-gluconate. Reaction R01538.
(2) 2-Dehydro-3-deoxy-D-gluconate <=> 2-Dehydro-3-deoxy-6-phospho-D-gluconate. ATP + 2-Dehydro-3-deoxy-D-gluconate <=> ADP + 2-Dehydro-3-deoxy-6-phospho-D-gluconate (R01541, EC 2.7.1.45). Catalysed by 2-dehydro-3-deoxygluconokinase: MID13_15820.
(3) 2-Dehydro-3-deoxy-6-phospho-D-gluconate <=> D-Glyceraldehyde 3-phosphate + Pyruvate (R05605, EC 4.1.2.14). Catalysed by 2-dehydro-3-deoxyphosphogluconate aldolase / (4S)-4-hydroxy-2-oxoglutarate aldolase: MID13_09115, MID13_15825.
(4) D-Glyceraldehyde 3-phosphate <=> 3-Phospho-D-glyceroyl phosphate. Reaction R01061 (MID13_21390), as in step 3 of reaction sequence 6.
(5) 3-Phospho-D-glyceroyl phosphate <=> 3-Phospho-D-glycerate. Reaction R01512 (MID13_13245), as in step 2 of reaction sequence 6.

## Reaction sequence 10 (genes listed for only part of it)
(1) L-Aspartate <=> 4-Phospho-L-aspartate. ATP + L-Aspartate <=> ADP + 4-Phospho-L-aspartate (R00480, EC 2.7.2.4). Catalysed by aspartate kinase: lysC (MID13_01675), MID13_13000; bifunctional aspartokinase / homoserine dehydrogenase 1: thrA (MID13_02485); bifunctional aspartokinase / homoserine dehydrogenase 2: MID13_14340.
(2) 4-Phospho-L-aspartate <=> L-Aspartate 4-semialdehyde. L-Aspartate 4-semialdehyde + Orthophosphate + NADP+ <=> 4-Phospho-L-aspartate + NADPH + H+ (R02291, EC 1.2.1.11). Catalysed by aspartate-semialdehyde dehydrogenase: asd (MID13_10820), MID13_11060.
(3) L-Aspartate 4-semialdehyde <=> L-2,4-Diaminobutanoate. L-Glutamate + L-Aspartate 4-semialdehyde <=> 2-Oxoglutarate + L-2,4-Diaminobutanoate (R06977, EC 2.6.1.76). Catalysed by diaminobutyrate-2-oxoglutarate transaminase: MID13_09685.
(4) L-2,4-Diaminobutanoate <=> N(gamma)-Acetyldiaminobutyrate. Reaction R06978.
(5) N(gamma)-Acetyldiaminobutyrate <=> Ectoine. Reaction R06979.

## Further reactions
Acetyl-CoA <=> Malonyl-CoA. ATP + Acetyl-CoA + HCO3- <=> ADP + Orthophosphate + Malonyl-CoA (R00742, EC 6.4.1.2). Catalysed by acetyl-CoA carboxylase, biotin carboxylase subunit: accC (MID13_14590); acetyl-CoA carboxylase carboxyl transferase subunit alpha: accA (MID13_11735); acetyl-CoA carboxylase carboxyl transferase subunit beta: accD (MID13_11045); acetyl-CoA carboxylase biotin carboxyl carrier protein: accB (MID13_14585).
3-Hydroxypropionyl-CoA <=> Propenoyl-CoA. 3-Hydroxypropionyl-CoA <=> Propenoyl-CoA + H2O (R03045, EC 4.2.1.17). Catalysed by 3-hydroxyacyl-CoA dehydrogenase / enoyl-CoA hydratase / 3-hydroxybutyryl-CoA epimerase: fadJ (MID13_04245); 3-hydroxyacyl-CoA dehydrogenase / enoyl-CoA hydratase / 3-hydroxybutyryl-CoA epimerase / enoyl-CoA isomerase: fadB (MID13_00170).
Propenoyl-CoA <=> Propanoyl-CoA. Propanoyl-CoA + NADP+ <=> Propenoyl-CoA + NADPH + H+ (R00919, EC 1.3.1.-). Catalysed by acrylyl-CoA reductase (NADPH): MID13_00160.
Crotonoyl-CoA <=> (S)-3-Hydroxybutanoyl-CoA. (S)-3-Hydroxybutanoyl-CoA <=> Crotonoyl-CoA + H2O (R03026, EC 4.2.1.17). Catalysed by 3-hydroxyacyl-CoA dehydrogenase / enoyl-CoA hydratase / 3-hydroxybutyryl-CoA epimerase: fadJ; 3-hydroxyacyl-CoA dehydrogenase / enoyl-CoA hydratase / 3-hydroxybutyryl-CoA epimerase / enoyl-CoA isomerase: fadB.
(S)-3-Hydroxybutanoyl-CoA <=> Acetoacetyl-CoA. (S)-3-Hydroxybutanoyl-CoA + NAD+ <=> Acetoacetyl-CoA + NADH + H+ (R01975, EC 1.1.1.35). Catalysed by 3-hydroxyacyl-CoA dehydrogenase / enoyl-CoA hydratase / 3-hydroxybutyryl-CoA epimerase: fadJ; 3-hydroxyacyl-CoA dehydrogenase / enoyl-CoA hydratase / 3-hydroxybutyryl-CoA epimerase / enoyl-CoA isomerase: fadB.
Acetoacetyl-CoA <=> Acetyl-CoA. 2 Acetyl-CoA <=> CoA + Acetoacetyl-CoA (R00238, EC 2.3.1.16, 2.3.1.9). Catalysed by acetyl-CoA C-acetyltransferase: MID13_20240; acetyl-CoA acyltransferase: fadA (MID13_00165), fadI (MID13_04240).
Acetaldehyde <=> Acetyl-CoA. Acetaldehyde + CoA + NAD+ <=> Acetyl-CoA + NADH + H+ (R00228, EC 1.2.1.10). Catalysed by acetaldehyde dehydrogenase / alcohol dehydrogenase: adhE (MID13_10800).
Acetoacetyl-CoA <=> (R)-3-Hydroxybutanoyl-CoA. (R)-3-Hydroxybutanoyl-CoA + NADP+ <=> Acetoacetyl-CoA + NADPH + H+ (R01977, EC 1.1.1.36). Catalysed by acetoacetyl-CoA reductase: MID13_20245.
Oxaloacetate + Acetyl-CoA <=> Citrate. Citrate + CoA <=> Acetyl-CoA + H2O + Oxaloacetate (R00351, EC 2.3.3.1, 2.3.3.5). Catalysed by citrate synthase: MID13_11295; 2-methylcitrate synthase: prpC.
Isocitrate <=> Oxalosuccinate. Isocitrate + NADP+ <=> Oxalosuccinate + NADPH + H+ (R01899, EC 1.1.1.42). Catalysed by isocitrate dehydrogenase: MID13_10245.
Oxalosuccinate <=> 2-Oxoglutarate. Oxalosuccinate <=> 2-Oxoglutarate + CO2 (R00268, EC 1.1.1.42). Catalysed by isocitrate dehydrogenase: MID13_10245.
2-Oxoglutarate <=> L-Glutamate. L-Glutamate + NADP+ + H2O <=> 2-Oxoglutarate + Ammonia + NADPH + H+ (R00248, EC 1.4.1.13). Catalysed by glutamate synthase (NADPH) large chain: gltB (MID13_02435), gltB (MID13_02445); glutamate synthase (NADPH) small chain: MID13_02430, MID13_02440.
5-Oxopentanoate <=> Glutarate. 5-Oxopentanoate + NAD+ + H2O <=> Glutarate + NADH + H+ (R02401, EC 1.2.1.20). Catalysed by succinate-semialdehyde dehydrogenase / glutarate-semialdehyde dehydrogenase: MID13_17115.
(S)-2-Hydroxyglutarate <=> 2-Oxoglutarate. (S)-2-Hydroxyglutarate + Quinone <=> 2-Oxoglutarate + Hydroquinone (R12217, EC 1.1.5.13). Catalysed by (S)-2-hydroxyglutarate dehydrogenase: lhgO (MID13_15860).
L-Lysine <=> D-Lysine (R00460, EC 5.1.1.10). Catalysed by amino-acid racemase: MID13_16395.
5-Carboxy-2-pentenoyl-CoA <=> (3S)-3-Hydroxyadipyl-CoA. 5-Carboxy-2-pentenoyl-CoA + H2O <=> (3S)-3-Hydroxyadipyl-CoA (R06942, EC 4.2.1.17). Catalysed by 3-hydroxyacyl-CoA dehydrogenase / enoyl-CoA hydratase / 3-hydroxybutyryl-CoA epimerase: fadJ; 3-hydroxyacyl-CoA dehydrogenase / enoyl-CoA hydratase / 3-hydroxybutyryl-CoA epimerase / enoyl-CoA isomerase: fadB.
(3S)-3-Hydroxyadipyl-CoA <=> 3-Oxoadipyl-CoA. (3S)-3-Hydroxyadipyl-CoA + NAD+ <=> 3-Oxoadipyl-CoA + NADH + H+ (R06941, EC 1.1.1.35). Catalysed by 3-hydroxyacyl-CoA dehydrogenase / enoyl-CoA hydratase / 3-hydroxybutyryl-CoA epimerase: fadJ; 3-hydroxyacyl-CoA dehydrogenase / enoyl-CoA hydratase / 3-hydroxybutyryl-CoA epimerase / enoyl-CoA isomerase: fadB.
3-Oxoadipyl-CoA <=> Succinyl-CoA. Succinyl-CoA + Acetyl-CoA <=> CoA + 3-Oxoadipyl-CoA (R00829, EC 2.3.1.16). Catalysed by acetyl-CoA acyltransferase: fadA, fadI.
Acetate <=> Acetyl-CoA. ATP + Acetate + CoA <=> AMP + Diphosphate + Acetyl-CoA (R00235, EC 6.2.1.1). Catalysed by acetyl-CoA synthetase: acs (MID13_14575).
10-Formyltetrahydrofolate <=> 5,10-Methenyltetrahydrofolate. 5,10-Methenyltetrahydrofolate + H2O <=> 10-Formyltetrahydrofolate + H+ (R01655, EC 3.5.4.9). Catalysed by methylenetetrahydrofolate dehydrogenase (NADP+) / methenyltetrahydrofolate cyclohydrolase: folD (MID13_11110).
5,10-Methenyltetrahydrofolate <=> 5,10-Methylenetetrahydrofolate. 5,10-Methylenetetrahydrofolate + NADP+ <=> 5,10-Methenyltetrahydrofolate + NADPH (R01220, EC 1.5.1.5). Catalysed by methylenetetrahydrofolate dehydrogenase (NADP+) / methenyltetrahydrofolate cyclohydrolase: folD.
5,10-Methylenetetrahydrofolate <=> 5-Methyltetrahydrofolate. 5-Methyltetrahydrofolate + NAD+ <=> 5,10-Methylenetetrahydrofolate + NADH + H+ (R07168, EC 1.5.1.54). Catalysed by methylenetetrahydrofolate reductase (NADH): metF (MID13_14335).
Maleic acid <=> Fumarate (R01087, EC 5.2.1.1). Catalysed by maleate isomerase: MID13_15905.
(2R)-3-Sulfolactate <=> 3-Sulfopyruvate. (2R)-3-Sulfolactate + NAD+ <=> 3-Sulfopyruvate + NADH + H+ (R07136, EC 1.1.1.37). Catalysed by malate dehydrogenase: mdh.
5-Carboxymethyl-2-hydroxymuconate <=> 5-Carboxy-2-oxohept-3-enedioate (R04379, EC 5.3.3.10). Catalysed by 5-carboxymethyl-2-hydroxymuconate isomerase: MID13_14425, MID13_23080.
Ascorbate <=> L-Ascorbate 6-phosphate. Protein N(pi)-phospho-L-histidine + Ascorbate <=> Protein histidine + L-Ascorbate 6-phosphate (R07671, EC 2.7.1.194). Catalysed by ascorbate PTS system EIIA or EIIAB component: MID13_21570; ascorbate PTS system EIIB component: MID13_21560.
D-Fructose 6-phosphate <=> D-Fructose 1,6-bisphosphate. ATP + D-Fructose 6-phosphate <=> ADP + D-Fructose 1,6-bisphosphate (R00756, EC 2.7.1.11). Catalysed by 6-phosphofructokinase 1: pfkA (MID13_14435).
Oxaloacetate <=> Phosphoenolpyruvate. ATP + Oxaloacetate <=> ADP + Phosphoenolpyruvate + CO2 (R00341, EC 4.1.1.49). Catalysed by phosphoenolpyruvate carboxykinase (ATP): pckA (MID13_00580).
(S)-Malate <=> Pyruvate + CO2. (S)-Malate + NADP+ <=> Pyruvate + CO2 + NADPH + H+ (R00216, EC 1.1.1.40). Catalysed by malate dehydrogenase (oxaloacetate-decarboxylating)(NADP+): MID13_14355.
Thiosulfate <=> Tetrathionate. 2 Thiosulfate + 2 Ferricytochrome c <=> Tetrathionate + 2 Ferrocytochrome c (R00029, EC 1.8.2.2). Catalysed by thiosulfate dehydrogenase: MID13_16695.
Acetaldehyde <=> Acetate. Acetaldehyde + NAD+ + H2O <=> Acetate + NADH + H+ (R00710, EC 1.2.1.3). Catalysed by aldehyde dehydrogenase (NAD+): MID13_22535.
Glycolate <=> Glyoxylate. Glycolate + NAD+ <=> Glyoxylate + NADH + H+ (R00717, EC 1.1.1.29). Catalysed by glycerate dehydrogenase: MID13_01855.
Fumarate + Acetoacetate <=> 4-Fumarylacetoacetate. Acetoacetate + Fumarate <=> 4-Fumarylacetoacetate + H2O (R01364, EC 3.7.1.2). Catalysed by fumarylacetoacetate (FAA) hydrolase: MID13_23615.
(S)-Malate <=> Glyoxylate. (S)-Malate + CoA <=> Acetyl-CoA + H2O + Glyoxylate (R00472, EC 2.3.3.9). Catalysed by malate synthase: MID13_17110, MID13_17185, aceB (MID13_22880).
Pyruvate <=> Phosphoenolpyruvate. ATP + Pyruvate <=> ADP + Phosphoenolpyruvate (R00200, EC 2.7.1.40). Catalysed by pyruvate kinase: pykF (MID13_02045), pyk (MID13_10415).

The pathway described above: Microbial metabolism in diverse environments - Vibrio gigantis
KEGG pathway vgi01120
Class: Pathway map
